De Novo Triacylglycerol Biosynthesis TG(20:0/18:0/22:2(13Z,16Z)) (PW135130)

Organism: Mus musculus
Category: Metabolic
Propagated by homology from PW019821

Description:
A triglyceride (TG, triacylglycerol, TAG, or triacylglyceride) is an ester derived from glycerol and three fatty acids. Triglycerides are the main constituents of body fat in humans and other animals, as well as vegetable fat. They are also present in the blood to enable the bidirectional transference of adipose fat and blood glucose from the liver, and are a major component of human skin oils. (Wikipedia) De novo biosynthesis of triglycerides is also known as the phosphatidic acid pathway, and it is mainly associated with the liver and adipose tissue. All membrane-localized enzymes are coloured dark green in the image. First, dihydroxyacetone phosphate (or glycerone phosphate) from glycolysis is used by the cytosolic enzyme glycerol-3-phosphate dehydrogenase [NAD(+)] to synthesize sn-glycerol 3-phosphate. Second, the mitochondrial outer membrane enzyme glycerol-3-phosphate acyltransferase esterifies an acyl-group to the sn-1 position of sn-glycerol 3-phosphate to form 1-acyl-sn-glycerol 3-phosphate (lysophosphatidic acid or LPA). The next three steps are localized to the endoplasmic reticulum membrane. The enzyme 1-acyl-sn-glycerol-3-phosphate acyltransferase converts LPA into phosphatidic acid (1,2-diacyl-sn-glycerol 3-phosphate) by esterifying an acyl-group to the sn-2 position of the glycerol backbone. Next, magnesium-dependent phosphatidate phosphatase catalyzes the conversion of phosphatidic acid into diacylglycerol. Last, the enzyme diacylglycerol O-acyltransferase synthesizes triacylglycerol from diacylglycerol and a fatty acyl-CoA.

Reactions among these elements:
1. Dihydroxyacetone phosphate + NADH => Glycerol 3-phosphate + NAD; catalysed by Glycerol-3-phosphate dehydrogenase [NAD(+)], cytoplasmic (Gpd1)
2. Eicosanoyl-CoA + Glycerol 3-phosphate => Coenzyme A + LysoPA(20:0/0:0); catalysed by Glycerol-3-phosphate acyltransferase (Gpam)
3. LysoPA(20:0/0:0) + Stearoyl-CoA => Coenzyme A + PA(20:0/18:0); catalysed by 1-Acyl-sn-glycerol-3-phosphate acyltransferase (Agpat2)
4. PA(20:0/18:0) + Water => DG(20:0/18:0/0:0) + Phosphate; catalysed by Phosphatidate phosphatase (Lpin1)
5. DG(20:0/18:0/0:0) + Docosadienoyl-CoA => TG(20:0/18:0/22:2(13Z,16Z)) + Coenzyme A; catalysed by Diacylglycerol O-acyltransferase

Proteins:
Glycerol-3-phosphate dehydrogenase [NAD(+)], cytoplasmic (Gpd1, P13707)

Metabolites:
Coenzyme A; DG(20:0/18:0/0:0); Dihydroxyacetone phosphate; Docosadienoyl-CoA; Eicosanoyl-CoA; Glycerol 3-phosphate; Hydrogen Ion; LysoPA(20:0/0:0); NAD; NADH; PA(20:0/18:0); Phosphate; Stearoyl-CoA; TG(20:0/18:0/22:2(13Z,16Z)); Water